Inorganic Ion Transport and Metabolism in Streptomyces coelicolor A3(2)
Subsystem of Sco4_ver4 (Streptomyces_coelicolor-GEM), a genome-scale metabolic model of Streptomyces coelicolor A3(2). It holds 59 reactions and 69 genes.

reaction | equation | compartment | EC | gene rule | PMID
ASR: arsenate reductase | 2 mycothiol (reduced) + arsenate => H2O + mycothiol (oxidized - dimer) + arsenite | cytoplasm | 1.20.4.1 | x(345) or or or x(1115) | -
CA2t4: calcium (Ca+2) transport in/out via proton antiport | H+ [extracellular] + Calcium [cytoplasm] <=> H+ [cytoplasm] + Calcium [extracellular] | several | - | x(278) | -
CD2abc: Cadmium (Cd+2) ABC transporter | H2O [cytoplasm] + ATP [cytoplasm] + Cadmium [cytoplasm] => H+ [cytoplasm] + ADP [cytoplasm] + Phosphate [cytoplasm] + Cadmium [extracellular] | several | - | x(1042) | -
CD2t4: cadmium (Cd+2) transport in/out via proton antiport | H+ [extracellular] + Cadmium [cytoplasm] <=> H+ [cytoplasm] + Cadmium [extracellular] | several | - | x(67) or or or x(139) or or or x(421) or or or x(1098) | -
CLt3_2: chloride transport out via proton antiport (2:1) | H+ [cytoplasm] + 2 Chloride [extracellular] => H+ [extracellular] + 2 Chloride [cytoplasm] | several | - | x(964) or or or x(1026) | -
FE3abc: iron (III) transport via ABC system | H2O [cytoplasm] + ATP [cytoplasm] + Fe3+ [extracellular] => H+ [cytoplasm] + ADP [cytoplasm] + Phosphate [cytoplasm] + Fe3+ [cytoplasm] | several | 3.6.3.30 | x(959) or and or x(960) or and or x(961) | -
H2SO: Hydrogen sulfide oxidation | 2 O2 + Hydrogen sulfide => 2 H+ + Sulfate | cytoplasm | - | x(1209) | -
MG2t: magnesium (+2) transport in via diffusion | magnesium [extracellular] => magnesium [cytoplasm] | several | - | x(209) or or or x(813) | -
MG2uabc: Magnesium (Mg+2) ABC transporter  (uptake) | H2O [cytoplasm] + ATP [cytoplasm] + magnesium [extracellular] => H+ [cytoplasm] + ADP [cytoplasm] + Phosphate [cytoplasm] + magnesium [cytoplasm] | several | - | x(373) | -
MN2t3: manganese (Mn+2) transport out via proton antiport | H+ [extracellular] + Mn2+ [cytoplasm] => H+ [cytoplasm] + Mn2+ [extracellular] | several | - | x(67) or or or x(139) or or or x(421) or or or x(1098) | -
MOBDabc: molybdate transport via ABC system | H2O [cytoplasm] + ATP [cytoplasm] + Molybdate [extracellular] => H+ [cytoplasm] + ADP [cytoplasm] + Phosphate [cytoplasm] + Molybdate [cytoplasm] | several | 3.6.3.29 | x(585) or and or x(584) or and or x(583) | -
NAt3: sodium transport out via proton antiport | H+ [extracellular] + Sodium [cytoplasm] => H+ [cytoplasm] + Sodium [extracellular] | several | - | x(278) | -
NAt3_2: sodium proton antiporter (H:NA is 2) | 2 H+ [extracellular] + Sodium [cytoplasm] => 2 H+ [cytoplasm] + Sodium [extracellular] | several | - | x(1) or or or x(1)6 or or or x(565) or or or x(1)208 | -
NH4t: ammonia reversible transport | Ammonium [extracellular] <=> Ammonium [cytoplasm] | several | - | x(896) or or or x(1209) | -
NOt: NO transport (diffusion) | Nitric oxide [extracellular] <=> Nitric oxide [cytoplasm] | several | - | x(1209) | -
O2t: o2 transport via diffusion | O2 [extracellular] <=> O2 [cytoplasm] | several | - | x(1209) | -
PIt2r: phosphate reversible transport via symport | H+ [extracellular] + Phosphate [extracellular] <=> H+ [cytoplasm] + Phosphate [cytoplasm] | several | - | x(637) or or or x(233) | -
Piuabc: phosphate transport via ABC system (uptake) | H2O [cytoplasm] + ATP [cytoplasm] + Phosphate [extracellular] => H+ [cytoplasm] + ADP [cytoplasm] + 2 Phosphate [cytoplasm] | several | - | (x(638) or and or x(639) or and or x(640) or and or x(641)) or or or x(363) or or or (x(1107) or and or x(1108) or and or x(1109)) | -
SO4t2: sulfate transport in via proton symport | H+ [extracellular] + Sulfate [extracellular] => H+ [cytoplasm] + Sulfate [cytoplasm] | several | - | x(520) | -
SULabc: sulfate transport via ABC system | H2O [cytoplasm] + ATP [cytoplasm] + Sulfate [extracellular] => H+ [cytoplasm] + ADP [cytoplasm] + Phosphate [cytoplasm] + Sulfate [cytoplasm] | several | 3.6.3.25 | x(585) or and or x(584) or and or x(583) | -
TUNGSabc: tungstate transport via ABC system | H2O [cytoplasm] + ATP [cytoplasm] + tungstate [extracellular] => H+ [cytoplasm] + ADP [cytoplasm] + Phosphate [cytoplasm] + tungstate [cytoplasm] | several | - | x(585) or and or x(584) or and or x(583) | -
COBALT2t: cobalt transport in via permease (no H+) | Co2+ [extracellular] => Co2+ [cytoplasm] | several | - | x(209) or or or x(813) | -
COBALT2t3: cobalt (Co+2) transport out via proton antiport | H+ [extracellular] + Co2+ [cytoplasm] => H+ [cytoplasm] + Co2+ [extracellular] | several | - | x(67) or or or x(139) or or or x(421) or or or x(1098) | -
COELICHELINabc: ferricoelichelin transport via ABC system | H2O [cytoplasm] + ATP [cytoplasm] + Ferricoelichelin [extracellular] => H+ [cytoplasm] + ADP [cytoplasm] + Phosphate [cytoplasm] + Ferricoelichelin [cytoplasm] | several | - | (x(34) or and or x(35) or and or x(36) or and or x(33)) or or or (x(1174) or and or x(1175) or and or x(1176)) | -
COELICHELINR1: ferricoelichelin reductase | Flavin adenine dinucleotide reduced + 2 Ferricoelichelin => 2 H+ + Flavin adenine dinucleotide oxidized + 2 Fe2+ + 2 Coelichelin (unloaded) | cytoplasm | - | - | -
COELICHELINUt: coelichelin secretion | H+ [extracellular] + Coelichelin (unloaded) [cytoplasm] => H+ [cytoplasm] + Coelichelin (unloaded) [extracellular] | several | - | x(31) or and or x(32) | -
COELICHELINexs: coelichelin Fe-loading reaction (spontaneaous) | Coelichelin (unloaded) + Fe3+ => Ferricoelichelin | extracellular | - | x(1209) | -
FE2t3: iron (Fe+2) transport out via proton antiport | H+ [extracellular] + Fe2+ [cytoplasm] => H+ [cytoplasm] + Fe2+ [extracellular] | several | - | x(67) or or or x(139) or or or x(421) or or or x(1098) | -
FE2t2: iron (II) transport in via proton symport | H+ [extracellular] + Fe2+ [extracellular] => H+ [cytoplasm] + Fe2+ [cytoplasm] | several | - | x(773) | -
FERO: ferroxidase | 4 H+ + O2 + 4 Fe2+ => 2 H2O + 4 Fe3+ | cytoplasm | 1.16.3.1 | x(553) or and or x(554) or and or x(1092) | -
COELICHELINR2: ferricoelichelin reductase | Reduced FMN + 2 Ferricoelichelin => 2 H+ + 2 Fe2+ + FMN + 2 Coelichelin (unloaded) | cytoplasm | - | - | -
COELICHELINR3: ferricoelichelin reductase | Reduced riboflavin + 2 Ferricoelichelin => 2 H+ + 2 Fe2+ + Riboflavin + 2 Coelichelin (unloaded) | cytoplasm | - | - | -
CU1abc: Copper (Cu +1) ABC transporter | H2O [cytoplasm] + ATP [cytoplasm] + Cu+ [cytoplasm] => H+ [cytoplasm] + ADP [cytoplasm] + Phosphate [cytoplasm] + Cu+ [extracellular] | several | - | x(102) or or or x(411) | -
CUt3: copper transport in via proton antiport | H+ [cytoplasm] + Cu+ [extracellular] => H+ [extracellular] + Cu+ [cytoplasm] | several | - | - | -
CU1O: Cuprous Oxidase (Cu+1) | 4 H+ + O2 + 4 Cu+ => 2 H2O + 4 Cu2+ | cytoplasm | - | x(553) or and or x(554) or and or x(1092) | -
CU2abc: Copper (Cu+2) ABC transporter | H2O [cytoplasm] + ATP [cytoplasm] + Cu2+ [cytoplasm] => H+ [cytoplasm] + ADP [cytoplasm] + Phosphate [cytoplasm] + Cu2+ [extracellular] | several | - | x(1042) | -
CU2t: copper transport in via permease (no H+) | Cu2+ [extracellular] => Cu2+ [cytoplasm] | several | - | - | -
FEOXAMBabc: ferrioxamine B transport via ABC system | H2O [cytoplasm] + ATP [cytoplasm] + Ferrioxamine B [extracellular] => H+ [cytoplasm] + ADP [cytoplasm] + Phosphate [cytoplasm] + Ferrioxamine B [cytoplasm] | several | - | (x(1174) or and or x(1175) or and or x(1176)) or or or x(428) | -
FEOXAMBR1: ferrioxamine B reductase | Flavin adenine dinucleotide reduced + 2 Ferrioxamine B => 2 H+ + Flavin adenine dinucleotide oxidized + 2 Fe2+ + 2 Ferrioxamine B (unloaded) | cytoplasm | - | - | -
FEOXAMBUt: desferrioxamine B secretion | H+ [extracellular] + Ferrioxamine B (unloaded) [cytoplasm] => H+ [cytoplasm] + Ferrioxamine B (unloaded) [extracellular] | several | - | - | -
FEOXAMBexs: desferrioxamine B Fe-loading reaction (spontaneaous) | Ferrioxamine B (unloaded) + Fe3+ => Ferrioxamine B | extracellular | - | x(1209) | -
FEOXAMBR2: ferrioxamine B reductase | Reduced FMN + 2 Ferrioxamine B => 2 H+ + 2 Fe2+ + FMN + 2 Ferrioxamine B (unloaded) | cytoplasm | - | - | -
FEOXAMBR3: ferrioxamine B reductase | Reduced riboflavin + 2 Ferrioxamine B => 2 H+ + 2 Fe2+ + Riboflavin + 2 Ferrioxamine B (unloaded) | cytoplasm | - | - | -
FEOXAMEabc: ferrioxamine E transport via ABC system | H2O [cytoplasm] + ATP [cytoplasm] + Ferrioxamine E [extracellular] => H+ [cytoplasm] + ADP [cytoplasm] + Phosphate [cytoplasm] + Ferrioxamine E [cytoplasm] | several | - | x(428) | -
FEOXAMER1: ferrioxamine E reductase | Flavin adenine dinucleotide reduced + 2 Ferrioxamine E => 2 H+ + Flavin adenine dinucleotide oxidized + 2 Fe2+ + 2 Ferrioxamine E (unloaded) | cytoplasm | - | - | -
FEOXAMEUt: desferrioxamine E secretion | H+ [extracellular] + Ferrioxamine E (unloaded) [cytoplasm] => H+ [cytoplasm] + Ferrioxamine E (unloaded) [extracellular] | several | - | - | -
FEOXAMEexs: desferrioxamine E Fe-loading reaction (spontaneaous) | Ferrioxamine E (unloaded) + Fe3+ => Ferrioxamine E | extracellular | - | x(1209) | -
FEOXAMER2: ferrioxamine E reductase | Reduced FMN + 2 Ferrioxamine E => 2 H+ + 2 Fe2+ + FMN + 2 Ferrioxamine E (unloaded) | cytoplasm | - | - | -
FEOXAMER3: ferrioxamine E reductase | Reduced riboflavin + 2 Ferrioxamine E => 2 H+ + 2 Fe2+ + Riboflavin + 2 Ferrioxamine E (unloaded) | cytoplasm | - | - | -
Kabc: Potassium ABC transporter | H2O [cytoplasm] + ATP [cytoplasm] + potassium [extracellular] => H+ [cytoplasm] + ADP [cytoplasm] + Phosphate [cytoplasm] + potassium [cytoplasm] | several | 3.6.3.10, 3.6.3.12 | x(586) or and or x(587) or and or x(588) | -
Kt3: potassium transport out via proton antiport | H+ [extracellular] + potassium [cytoplasm] => H+ [cytoplasm] + potassium [extracellular] | several | - | x(278) | -
Kt2: potassium transport in via proton symport | H+ [extracellular] + potassium [extracellular] => H+ [cytoplasm] + potassium [cytoplasm] | several | - | x(600) | -
NI2t: nickel (+2) transport in via permease (no H+) | nickel [extracellular] => nickel [cytoplasm] | several | - | x(209) or or or x(813) | -
NI2t3: nickle (Ni+2) transport out via proton antiport | H+ [extracellular] + nickel [cytoplasm] => H+ [cytoplasm] + nickel [extracellular] | several | - | x(67) or or or x(139) or or or x(421) or or or x(1098) | -
NI2uabc: nickel transport via ABC system (uptake) | H2O [cytoplasm] + ATP [cytoplasm] + nickel [extracellular] => H+ [cytoplasm] + ADP [cytoplasm] + Phosphate [cytoplasm] + nickel [cytoplasm] | several | - | (x(1040) or and or x(1038) or and or x(1039) or and or x(1037)) or or or x(373) | -
NO2t2r: nitrite transport in via proton symport, reversible | H+ [extracellular] + Nitrite [extracellular] <=> H+ [cytoplasm] + Nitrite [cytoplasm] | several | - | x(457) or or or x(8) | -
NO3t7: nitrate transport in via nitrite antiport | Nitrate [extracellular] + Nitrite [cytoplasm] => Nitrite [extracellular] + Nitrate [cytoplasm] | several | - | x(457) or or or x(8) | -
ZN2t3: zinc (Zn+2) transport out via proton antiport | H+ [extracellular] + Zinc [cytoplasm] => H+ [cytoplasm] + Zinc [extracellular] | several | - | x(67) or or or x(139) or or or x(421) or or or x(1098) | -
ZNabc: zinc (Zn+2) transport via ABC system | H2O [cytoplasm] + ATP [cytoplasm] + Zinc [extracellular] => H+ [cytoplasm] + ADP [cytoplasm] + Phosphate [cytoplasm] + Zinc [cytoplasm] | several | 3.6.3.5 | (x(30) or and or x(29) or and or x(28)) or or or (x(376) or and or x(377) or and or x(375)) | -

Genes: x, 345, 1115, 278, 1042, 67, 139, 421, 1098, 964, 1026, 209, 813, 34, 35, 36, 33, 1174, 1175, 1176, 1209, 31, 32, 102, 411, 553, 554, 1092, 773, 959, 960, 961, 428, 586, 587, 588, 600, 373, 585, 584, 583, 1, 6, 565, 208, 896, 1040, 1038, 1039, 1037, 457, 8, 637, 233, 638, 639, 640, 641, 363, 1107, 1108, 1109, 520, 30, 29, 28, 376, 377, 375